1091045.3 (emmamglass/PATHGENN): Drug metabolism - cytochrome P450
Organism: Cutibacterium acnes subsp. defendens ATCC 11828
6 reactions and 5 genes.
The model file names no subsystems; reactions are grouped by the subsystem or pathway that their identifiers have in BiGG, VMH, KEGG or MetaCyc, so a group may be only a fragment of its pathway.
Identifiers like pad:TIIST44_05945 are KEGG genes, often of other species, which seem to stand in for this genome's matching genes.

1. Demethylcitalopram:Oxygen Oxidoreductase(Deaminating)(Flavin-Containing) (rxn12039_c), EC 1.4.3.4
   Demethylcitalopram + H2O + O2 → Methanamine + Citalopram aldehyde + H2O2  (cytosol)
   Genes: pad:TIIST44_05945

2. Citalopram:oxygen oxidoreductase(deaminating)(flavin-containing) (rxn12038_c), EC 1.4.3.4
   Citalopram + H2O + O2 ⇌ (CH3)2NH + H2O2 + Citalopram aldehyde  (cytosol)
   Genes: pad:TIIST44_05945

3. Didemethylcitalopram:Oxygen Oxidoreductase(Deaminating)(Flavin-Containing) (rxn11875_c), EC 1.4.3.4
   Didemethylcitalopram + H2O + O2 → NH3 + H2O2 + Citalopram aldehyde  (cytosol)
   Genes: pad:TIIST44_05945

4. 2-phenyl-1,3-propanediol monocarbamate:NAD+ oxidoreductase (rxn11834_c), EC 1.1.1.1
   2-Phenyl-1,3-propanediol monocarbamate + NAD ⇌ 3-Carbamoyl-2-phenylpropionaldehyde + NADH + H+  (cytosol)
   Genes: cma:Cmaq_1719 or msg:MSMEI_6651 or wei:EQG49_11970 or reh:H16_B1699

5. 4-hydroxy-5-phenyltetrahydro-1,3-oxazin-2-one:NAD+ oxidoreductase (rxn11838_c), EC 1.1.1.1
   4-Hydroxy-5-phenyltetrahydro-1,3-oxazin-2-one + NAD → 5-Phenyl-1,3-oxazinane-2,4-dione + NADH + H+  (cytosol)
   Genes: cma:Cmaq_1719 or msg:MSMEI_6651 or wei:EQG49_11970 or reh:H16_B1699

6. alcophosphamide:NAD+ oxidoreductase (rxn11809_c), EC 1.1.1.1
   Aldophosphamide + NADH + H+ ⇌ Alcophosphamide + NAD  (cytosol)
   Genes: cma:Cmaq_1719 or msg:MSMEI_6651 or wei:EQG49_11970 or reh:H16_B1699

Genes: pad:TIIST44_05945, cma:Cmaq_1719, msg:MSMEI_6651, wei:EQG49_11970, reh:H16_B1699